A KEGG organism pathway
Organism: Leptotrichia sp. oral taxon 847 (Prokaryotes > Bacteria > Fusobacteriota > Leptotrichia)
The steps and any description are KEGG's general ones. This genome's genes are matched to them by orthology.
Only part of this genome's gene assignments is listed here.

[Reaction sequence 1]
Step 1: Cob(II)yrinate a,c diamide => Adenosyl cobyrinate a,c diamide. 2 ATP + 2 Cob(II)yrinate a,c diamide + [Reduced NADPH---hemoprotein reductase] <=> 2 Triphosphate + 2 Adenosyl cobyrinate a,c diamide + [Oxidized NADPH---hemoprotein reductase] (R12184, EC 2.5.1.17). Catalysed by cob(I)alamin adenosyltransferase: AXF11_03300.
Step 2: Adenosyl cobyrinate a,c diamide => Adenosyl cobyrinate hexaamide. Adenosyl cobyrinate a,c diamide + 4 L-Glutamine + 4 ATP + 4 H2O <=> Adenosyl cobyrinate hexaamide + 4 L-Glutamate + 4 Orthophosphate + 4 ADP (R05225, EC 6.3.5.10). Catalysed by adenosylcobyric acid synthase: AXF11_03825.
Step 3: Adenosyl cobyrinate hexaamide => Adenosyl cobinamide. ATP + Adenosyl cobyrinate hexaamide + (R)-1-Aminopropan-2-ol <=> ADP + Orthophosphate + Adenosyl cobinamide (R07302, EC 6.3.1.10). Catalysed by adenosylcobinamide-phosphate synthase: AXF11_01800.
Step 4: Adenosyl cobinamide => Adenosyl cobinamide phosphate. Adenosyl cobinamide + ATP <=> Adenosyl cobinamide phosphate + ADP (R05221, EC 2.7.1.156). Catalysed by adenosylcobinamide kinase / adenosylcobinamide-phosphate guanylyltransferase: AXF11_03685. Alternatively: Adenosyl cobinamide + GTP <=> Adenosyl cobinamide phosphate + GDP (R06558, EC 2.7.1.156). Catalysed by adenosylcobinamide kinase / adenosylcobinamide-phosphate guanylyltransferase: AXF11_03685.
  Alternative to steps 3-4: Adenosyl cobyrinate hexaamide => Adenosyl cobinamide phosphate. Adenosyl cobyrinate hexaamide + D-1-Aminopropan-2-ol O-phosphate + ATP <=> Adenosyl cobinamide phosphate + ADP + Orthophosphate (R06529, EC 6.3.1.10). Catalysed by adenosylcobinamide-phosphate synthase: AXF11_01800.
Step 5: Adenosyl cobinamide phosphate => Adenosine-GDP-cobinamide. Adenosyl cobinamide phosphate + GTP <=> Adenosine-GDP-cobinamide + Diphosphate (R05222, EC 2.7.7.62). Catalysed by adenosylcobinamide kinase / adenosylcobinamide-phosphate guanylyltransferase: AXF11_03685.
Step 6: New starting compound: Dimethylbenzimidazole => N1-(5-Phospho-alpha-D-ribosyl)-5,6-dimethylbenzimidazole. Nicotinate D-ribonucleotide + Dimethylbenzimidazole <=> Nicotinate + N1-(5-Phospho-alpha-D-ribosyl)-5,6-dimethylbenzimidazole + H+ (R04148, EC 2.4.2.21). Catalysed by nicotinate-nucleotide--dimethylbenzimidazole phosphoribosyltransferase: AXF11_05675.
Step 7: N1-(5-Phospho-alpha-D-ribosyl)-5,6-dimethylbenzimidazole => alpha-Ribazole. N1-(5-Phospho-alpha-D-ribosyl)-5,6-dimethylbenzimidazole + H2O <=> alpha-Ribazole + Orthophosphate (R04594, EC 3.1.3.73). Catalysed by alpha-ribazole phosphatase: AXF11_05670, AXF11_06835.
Step 8: Adenosine-GDP-cobinamide + alpha-Ribazole => Cobamide coenzyme. Cobamide coenzyme + GMP <=> Adenosine-GDP-cobinamide + alpha-Ribazole (R05223, EC 2.7.8.26). Catalysed by adenosylcobinamide-GDP ribazoletransferase: AXF11_06830.

[Reaction sequence 2 (genes listed for only part of it)]
Step 1: Uroporphyrinogen III => Precorrin 2. 2 S-Adenosyl-L-methionine + Uroporphyrinogen III <=> 2 S-Adenosyl-L-homocysteine + Precorrin 2 (R03194, EC 2.1.1.107). Catalysed by uroporphyrinogen III methyltransferase / synthase: AXF11_06495.
Step 2: Precorrin 2 => Sirohydrochlorin. Reaction R03947.
Step 3: Sirohydrochlorin => Cobalt-sirohydrochlorin. Sirohydrochlorin + Cobalt ion <=> Cobalt-sirohydrochlorin + 2 H+ (R05807, EC 4.99.1.3). Catalysed by sirohydrochlorin cobaltochelatase: AXF11_05620.
Step 4: Cobalt-sirohydrochlorin => Cobalt-factor III. Cobalt-sirohydrochlorin + S-Adenosyl-L-methionine <=> Cobalt-factor III + S-Adenosyl-L-homocysteine (R05808, EC 2.1.1.151). Catalysed by precorrin-2/cobalt-factor-2 C20-methyltransferase: AXF11_03765.
Step 5: Cobalt-factor III => Cobalt-precorrin 4. S-Adenosyl-L-methionine + Cobalt-factor III + Reduced acceptor <=> S-Adenosyl-L-homocysteine + Cobalt-precorrin 4 + Acceptor (R11580, EC 2.1.1.272). Catalysed by precorrin-3B C17-methyltransferase / cobalt-factor III methyltransferase: AXF11_03690.
Step 6: Cobalt-precorrin 4 => Cobalt-precorrin 5A. Cobalt-precorrin 4 + S-Adenosyl-L-methionine <=> Cobalt-precorrin 5A + S-Adenosyl-L-homocysteine (R05810, EC 2.1.1.271). Catalysed by precorrin-4/cobalt-precorrin-4 C11-methyltransferase: cbiF (AXF11_03735).
Step 7: Cobalt-precorrin 5A => Cobalt-precorrin 5B. Cobalt-precorrin 5A + H2O <=> Cobalt-precorrin 5B + Acetaldehyde (R07772, EC 3.7.1.12). Catalysed by cobalt-precorrin 5A hydrolase: AXF11_03705.
Step 8: Cobalt-precorrin 5B => Cobalt-precorrin 6. Cobalt-precorrin 5B + S-Adenosyl-L-methionine <=> Cobalt-precorrin 6 + S-Adenosyl-L-homocysteine (R07773, EC 2.1.1.195). Catalysed by cobalt-precorrin-5B (C1)-methyltransferase: AXF11_06885.
Step 9: Cobalt-precorrin 6 => Cobalt-dihydro-precorrin 6. Cobalt-precorrin 6 + NADH + H+ <=> Cobalt-dihydro-precorrin 6 + NAD+ (R05812, EC 1.3.1.106). Catalysed by precorrin-6A/cobalt-precorrin-6A reductase: AXF11_05665.
Step 10: Cobalt-dihydro-precorrin 6 => Cobalt-precorrin 7. Cobalt-dihydro-precorrin 6 + S-Adenosyl-L-methionine <=> Cobalt-precorrin 7 + S-Adenosyl-L-homocysteine + CO2 (R07774, EC 2.1.1.196). Catalysed by cobalt-precorrin-6B (C15)-methyltransferase: AXF11_03795.
Step 11: Cobalt-precorrin 7 => Cobalt-precorrin 8. Cobalt-precorrin 7 + S-Adenosyl-L-methionine <=> Cobalt-precorrin 8 + S-Adenosyl-L-homocysteine (R07775, EC 2.1.1.289). Catalysed by cobalt-precorrin-7 (C5)-methyltransferase: AXF11_03830.
Step 12: Cobalt-precorrin 8 <=> Cobyrinate (R05814, EC 5.4.99.60). Catalysed by precorrin-8X/cobalt-precorrin-8 methylmutase: cbiC (AXF11_06880).
Step 13: Cobyrinate => Cob(II)yrinate a,c diamide. Cobyrinate + 2 L-Glutamine + 2 ATP + 2 H2O <=> Cob(II)yrinate a,c diamide + 2 L-Glutamate + 2 ADP + 2 Orthophosphate (R05815, EC 6.3.5.11). Catalysed by cobyrinic acid a,c-diamide synthase: AXF11_07250.

[Reaction sequence 3 (genes listed for only part of it)]
Step 1: Uroporphyrinogen III => Precorrin 2. Reaction R03194 (AXF11_06495), as in step 1 of reaction sequence 2.
Step 2: Precorrin 2 => Precorrin 3A. S-Adenosyl-L-methionine + Precorrin 2 <=> S-Adenosyl-L-homocysteine + Precorrin 3A + H+ (R03948, EC 2.1.1.130). Catalysed by precorrin-2/cobalt-factor-2 C20-methyltransferase: AXF11_03765.
Step 3: Precorrin 3A => Precorrin 3B. Reaction R05217.
Step 4: Precorrin 3B => Precorrin 4. S-Adenosyl-L-methionine + Precorrin 3B <=> S-Adenosyl-L-homocysteine + Precorrin 4 (R05180, EC 2.1.1.131). Catalysed by precorrin-3B C17-methyltransferase / cobalt-factor III methyltransferase: AXF11_03690.
Step 5: Precorrin 4 => Precorrin 5. S-Adenosyl-L-methionine + Precorrin 4 <=> S-Adenosyl-L-homocysteine + Precorrin 5 (R05181, EC 2.1.1.133). Catalysed by precorrin-4/cobalt-precorrin-4 C11-methyltransferase: cbiF.
Step 6: Precorrin 5 => Precorrin 6X. Reaction R05219.
Step 7: Precorrin 6X => Precorrin 6Y. Precorrin 6Y + NADP+ <=> Precorrin 6X + NADPH + H+ (R05150, EC 1.3.1.54). Catalysed by precorrin-6A/cobalt-precorrin-6A reductase: AXF11_05665.
Step 8: Precorrin 6Y => Precorrin 8X. Reaction R05149.
Step 9: Precorrin 8X <=> Hydrogenobyrinate (R05177, EC 5.4.99.61). Catalysed by precorrin-8X/cobalt-precorrin-8 methylmutase: cbiC.
Step 10: Hydrogenobyrinate => Hydrogenobyrinate a,c diamide. Hydrogenobyrinate + 2 L-Glutamine + 2 ATP + 2 H2O <=> Hydrogenobyrinate a,c diamide + 2 Orthophosphate + 2 L-Glutamate + 2 ADP (R05224, EC 6.3.5.9). Catalysed by cobyrinic acid a,c-diamide synthase: AXF11_07250.
Step 11: Hydrogenobyrinate a,c diamide => Cob(II)yrinate a,c diamide. Reaction R05227.

[Reaction sequence 4 (genes listed for only part of it)]
Step 1: L-Glutamate => L-Glutamyl-tRNA(Glu). tRNA(Glu) + L-Glutamate + ATP <=> L-Glutamyl-tRNA(Glu) + Diphosphate + AMP (R05578, EC 6.1.1.17). Catalysed by glutamyl-tRNA synthetase: AXF11_00515.
Step 2: L-Glutamyl-tRNA(Glu) => (S)-4-Amino-5-oxopentanoate. L-Glutamyl-tRNA(Glu) + NADPH + H+ <=> (S)-4-Amino-5-oxopentanoate + tRNA(Glu) + NADP+ (R04109, EC 1.2.1.70). Catalysed by glutamyl-tRNA reductase: AXF11_06505.
Step 3: (S)-4-Amino-5-oxopentanoate => 5-Aminolevulinate. 5-Aminolevulinate <=> (S)-4-Amino-5-oxopentanoate (R02272, EC 5.4.3.8). Catalysed by glutamate-1-semialdehyde 2,1-aminomutase: AXF11_05680.
Step 4: 5-Aminolevulinate => Porphobilinogen. 2 5-Aminolevulinate <=> Porphobilinogen + 2 H2O (R00036, EC 4.2.1.24). Catalysed by porphobilinogen synthase: AXF11_03145.
Step 5: Porphobilinogen => Hydroxymethylbilane. Reaction R00084.
Step 6: Hydroxymethylbilane => Uroporphyrinogen III. Hydroxymethylbilane <=> Uroporphyrinogen III + H2O (R03165, EC 4.2.1.75). Catalysed by uroporphyrinogen III methyltransferase / synthase: AXF11_06495.
Step 7: Uroporphyrinogen III => Coproporphyrinogen III. Reaction R03197.
Step 8: Coproporphyrinogen III => Protoporphyrinogen IX. Reaction R03220 or R06895.
Step 9: Protoporphyrinogen IX => Protoporphyrin. Reaction R03222 or R09489 or R12605.
Step 10: Protoporphyrin => Heme. Reaction R00310.

[Further reactions]
  Cob(I)yrinate a,c diamide => Adenosyl cobyrinate a,c diamide. Cob(I)yrinate a,c diamide + ATP <=> Adenosyl cobyrinate a,c diamide + Triphosphate (R05220, EC 2.5.1.17). Catalysed by cob(I)alamin adenosyltransferase: AXF11_03300.
  Cob(I)alamin => Cobamide coenzyme. ATP + Cob(I)alamin <=> Triphosphate + Cobamide coenzyme (R01492, EC 2.5.1.17). Catalysed by cob(I)alamin adenosyltransferase: AXF11_03300.
  L-Threonine O-3-phosphate => D-1-Aminopropan-2-ol O-phosphate. L-Threonine O-3-phosphate <=> D-1-Aminopropan-2-ol O-phosphate + CO2 (R06530, EC 4.1.1.81). Catalysed by threonine-phosphate decarboxylase: AXF11_07255.
  Cobinamide => Adenosyl cobinamide. ATP + Cobinamide <=> Triphosphate + Adenosyl cobinamide (R07268, EC 2.5.1.17). Catalysed by cob(I)alamin adenosyltransferase: AXF11_03300.

This pathway is Porphyrin metabolism - Leptotrichia sp. oral taxon 847.
KEGG pathway lot00860
Class: Metabolism > Metabolism of cofactors and vitamins

[Modules complete in this genome]
  Cobalamin biosynthesis, cobyrinate a,c-diamide => cobalamin (M00122)
